# Ascorbate and aldarate metabolism - Pseudomonas sp. SGAir0191
KEGG pathway pssg00053
Organism: Pseudomonas sp. SGAir0191
The steps and any description are KEGG's general ones. This genome's genes are matched to them by orthology.
Only part of this genome's gene assignments is listed here.
Class: Metabolism > Carbohydrate metabolism

## Reactions
- 5-Dehydro-4-deoxy-D-glucarate <=> 2,5-Dioxopentanoate. 5-Dehydro-4-deoxy-D-glucarate <=> 2,5-Dioxopentanoate + H2O + CO2 (R02279, EC 4.2.1.41). Catalysed by 5-dehydro-4-deoxyglucarate dehydratase: kdgD (CWR53_11475).
